A KEGG organism pathway
Organism: Lautropia mirabilis (Prokaryotes > Bacteria > Betaproteobacteria > Lautropia)
The steps and any description are KEGG's general ones. This genome's genes are matched to them by orthology.
Only part of this genome's gene assignments is listed here. (part 1 of 2)

Reaction sequence 1:
(1) Pyruvate <=> (S)-2-Acetolactate. (S)-2-Acetolactate + CO2 <=> 2 Pyruvate (R00226, EC 2.2.1.6). Catalysed by acetolactate synthase I/II/III large subunit: ilvI (NCTC12852_02134); acetolactate synthase I/III small subunit: ilvH (NCTC12852_02133).
(2) (S)-2-Acetolactate <=> 3-Hydroxy-3-methyl-2-oxobutanoic acid (R05071, EC 1.1.1.86). Catalysed by ketol-acid reductoisomerase: ilvC (NCTC12852_02132).
(3) 3-Hydroxy-3-methyl-2-oxobutanoic acid <=> (R)-2,3-Dihydroxy-3-methylbutanoate. (R)-2,3-Dihydroxy-3-methylbutanoate + NADP+ <=> 3-Hydroxy-3-methyl-2-oxobutanoic acid + NADPH + H+ (R04440, EC 1.1.1.86). Catalysed by ketol-acid reductoisomerase: ilvC.
Alternative to steps 2-3: (S)-2-Acetolactate => (R)-2,3-Dihydroxy-3-methylbutanoate. (R)-2,3-Dihydroxy-3-methylbutanoate + NADP+ <=> (S)-2-Acetolactate + NADPH + H+ (R04439, EC 1.1.1.86). Catalysed by ketol-acid reductoisomerase: ilvC.
(4) (R)-2,3-Dihydroxy-3-methylbutanoate <=> 3-Methyl-2-oxobutanoic acid. (R)-2,3-Dihydroxy-3-methylbutanoate <=> 3-Methyl-2-oxobutanoic acid + H2O (R04441, EC 4.2.1.9). Catalysed by dihydroxy-acid dehydratase: ilvD (NCTC12852_01369).
(5) 3-Methyl-2-oxobutanoic acid <=> L-Valine. L-Valine + 2-Oxoglutarate <=> 3-Methyl-2-oxobutanoic acid + L-Glutamate (R01214, EC 2.6.1.42). Catalysed by branched-chain amino acid aminotransferase: ilvE (NCTC12852_00950).
(6) New starting compound: 2-Oxobutanoate <=> (S)-2-Aceto-2-hydroxybutanoate. Pyruvate + 2-Oxobutanoate <=> (S)-2-Aceto-2-hydroxybutanoate + CO2 (R08648, EC 2.2.1.6). Catalysed by acetolactate synthase I/II/III large subunit: ilvI; acetolactate synthase I/III small subunit: ilvH.
(7) (S)-2-Aceto-2-hydroxybutanoate <=> (R)-3-Hydroxy-3-methyl-2-oxopentanoate (R05069, EC 1.1.1.86). Catalysed by ketol-acid reductoisomerase: ilvC.
(8) (R)-3-Hydroxy-3-methyl-2-oxopentanoate <=> (R)-2,3-Dihydroxy-3-methylpentanoate. (R)-2,3-Dihydroxy-3-methylpentanoate + NADP+ <=> (R)-3-Hydroxy-3-methyl-2-oxopentanoate + NADPH + H+ (R05068, EC 1.1.1.86). Catalysed by ketol-acid reductoisomerase: ilvC.
(9) (R)-2,3-Dihydroxy-3-methylpentanoate <=> (S)-3-Methyl-2-oxopentanoic acid. (R)-2,3-Dihydroxy-3-methylpentanoate <=> (S)-3-Methyl-2-oxopentanoic acid + H2O (R05070, EC 4.2.1.9). Catalysed by dihydroxy-acid dehydratase: ilvD.
(10) (S)-3-Methyl-2-oxopentanoic acid <=> L-Isoleucine. L-Isoleucine + 2-Oxoglutarate <=> (S)-3-Methyl-2-oxopentanoic acid + L-Glutamate (R02199, EC 2.6.1.42). Catalysed by branched-chain amino acid aminotransferase: ilvE.

Reaction sequence 2:
(1) 5-Phospho-alpha-D-ribose 1-diphosphate <=> 1-(5-Phospho-D-ribosyl)-ATP. 1-(5-Phospho-D-ribosyl)-ATP + Diphosphate <=> ATP + 5-Phospho-alpha-D-ribose 1-diphosphate (R01071, EC 2.4.2.17). Catalysed by ATP phosphoribosyltransferase: hisG (NCTC12852_00141); ATP phosphoribosyltransferase regulatory subunit: hisZ (NCTC12852_01751).
(2) 1-(5-Phospho-D-ribosyl)-ATP <=> Phosphoribosyl-AMP. 1-(5-Phospho-D-ribosyl)-ATP + H2O <=> Phosphoribosyl-AMP + Diphosphate (R04035, EC 3.6.1.31). Catalysed by phosphoribosyl-ATP pyrophosphohydrolase: hisE (NCTC12852_00134).
(3) Phosphoribosyl-AMP <=> 5-(5-Phospho-D-ribosylaminoformimino)-1-(5-phosphoribosyl)-imidazole-4-carboxamide. Phosphoribosyl-AMP + H2O <=> 5-(5-Phospho-D-ribosylaminoformimino)-1-(5-phosphoribosyl)-imidazole-4-carboxamide (R04037, EC 3.5.4.19). Catalysed by phosphoribosyl-AMP cyclohydrolase: NCTC12852_00135.
(4) 5-(5-Phospho-D-ribosylaminoformimino)-1-(5-phosphoribosyl)-imidazole-4-carboxamide <=> N-(5'-Phospho-D-1'-ribulosylformimino)-5-amino-1-(5''-phospho-D-ribosyl)-4-imidazolecarboxamide (R04640, EC 5.3.1.16). Catalysed by phosphoribosylformimino-5-aminoimidazole carboxamide ribotide isomerase: hisA (NCTC12852_00137).
(5) N-(5'-Phospho-D-1'-ribulosylformimino)-5-amino-1-(5''-phospho-D-ribosyl)-4-imidazolecarboxamide <=> D-erythro-1-(Imidazol-4-yl)glycerol 3-phosphate. N-(5'-Phospho-D-1'-ribulosylformimino)-5-amino-1-(5''-phospho-D-ribosyl)-4-imidazolecarboxamide + L-Glutamine <=> D-erythro-1-(Imidazol-4-yl)glycerol 3-phosphate + 1-(5'-Phosphoribosyl)-5-amino-4-imidazolecarboxamide + L-Glutamate (R04558, EC 4.3.2.10). Catalysed by imidazole glycerol-phosphate synthase subunit HisF: hisF (NCTC12852_00136); imidazole glycerol-phosphate synthase subunit HisH: hisH1 (NCTC12852_00138).
(6) D-erythro-1-(Imidazol-4-yl)glycerol 3-phosphate <=> 3-(Imidazol-4-yl)-2-oxopropyl phosphate. D-erythro-1-(Imidazol-4-yl)glycerol 3-phosphate <=> 3-(Imidazol-4-yl)-2-oxopropyl phosphate + H2O (R03457, EC 4.2.1.19). Catalysed by imidazoleglycerol-phosphate dehydratase: hisB (NCTC12852_00139).
(7) 3-(Imidazol-4-yl)-2-oxopropyl phosphate <=> L-Histidinol phosphate. L-Histidinol phosphate + 2-Oxoglutarate <=> 3-(Imidazol-4-yl)-2-oxopropyl phosphate + L-Glutamate (R03243, EC 2.6.1.9). Catalysed by histidinol-phosphate aminotransferase: hisC2_1 (NCTC12852_01220), hisC2_2 (NCTC12852_01766).
(8) L-Histidinol phosphate <=> L-Histidinol. L-Histidinol phosphate + H2O <=> L-Histidinol + Orthophosphate (R03013, EC 3.1.3.15). Catalysed by histidinol-phosphatase: serB_1 (NCTC12852_01048).
(9) L-Histidinol <=> L-Histidinal. L-Histidinol + NAD+ <=> L-Histidinal + NADH + H+ (R03012, EC 1.1.1.23). Catalysed by histidinol dehydrogenase: hisD (NCTC12852_00140).
(10) L-Histidinal <=> L-Histidine. L-Histidinal + H2O + NAD+ <=> L-Histidine + NADH + H+ (R01163, EC 1.1.1.23). Catalysed by histidinol dehydrogenase: hisD.

Reaction sequence 3:
(1) GTP <=> 2,5-Diamino-6-(5-phospho-D-ribosylamino)pyrimidin-4(3H)-one. GTP + 4 H2O <=> Formate + 2,5-Diamino-6-(5-phospho-D-ribosylamino)pyrimidin-4(3H)-one + 2 Orthophosphate (R00425, EC 3.5.4.25). Catalysed by 3,4-dihydroxy 2-butanone 4-phosphate synthase / GTP cyclohydrolase II: ribA (NCTC12852_01041), ribBA (NCTC12852_02575).
(2) 2,5-Diamino-6-(5-phospho-D-ribosylamino)pyrimidin-4(3H)-one <=> 5-Amino-6-(5'-phosphoribosylamino)uracil. 2,5-Diamino-6-(5-phospho-D-ribosylamino)pyrimidin-4(3H)-one + H2O <=> 5-Amino-6-(5'-phosphoribosylamino)uracil + Ammonia (R03459, EC 3.5.4.26). Catalysed by diaminohydroxyphosphoribosylaminopyrimidine deaminase / 5-amino-6-(5-phosphoribosylamino)uracil reductase: ribD (NCTC12852_02577).
(3) 5-Amino-6-(5'-phosphoribosylamino)uracil <=> 5-Amino-6-(5'-phospho-D-ribitylamino)uracil. 5-Amino-6-(5'-phospho-D-ribitylamino)uracil + NADP+ <=> 5-Amino-6-(5'-phosphoribosylamino)uracil + NADPH + H+ (R03458, EC 1.1.1.193). Catalysed by diaminohydroxyphosphoribosylaminopyrimidine deaminase / 5-amino-6-(5-phosphoribosylamino)uracil reductase: ribD.
(4) 5-Amino-6-(5'-phospho-D-ribitylamino)uracil <=> 5-Amino-6-(1-D-ribitylamino)uracil. 5-Amino-6-(5'-phospho-D-ribitylamino)uracil + H2O <=> 5-Amino-6-(1-D-ribitylamino)uracil + Orthophosphate (R07280, EC 3.1.3.104). Catalysed by FMN hydrolase / 5-amino-6-(5-phospho-D-ribitylamino)uracil phosphatase: yjjG (NCTC12852_00068).
(5) New starting compound: D-Ribulose 5-phosphate <=> L-3,4-Dihydroxybutan-2-one 4-phosphate. D-Ribulose 5-phosphate <=> L-3,4-Dihydroxybutan-2-one 4-phosphate + Formate (R07281, EC 4.1.99.12). Catalysed by 3,4-dihydroxy 2-butanone 4-phosphate synthase / GTP cyclohydrolase II: ribA, ribBA.
(6) 5-Amino-6-(1-D-ribitylamino)uracil + L-3,4-Dihydroxybutan-2-one 4-phosphate <=> 6,7-Dimethyl-8-(D-ribityl)lumazine. 5-Amino-6-(1-D-ribitylamino)uracil + L-3,4-Dihydroxybutan-2-one 4-phosphate <=> 6,7-Dimethyl-8-(D-ribityl)lumazine + 2 H2O + Orthophosphate (R04457, EC 2.5.1.78). Catalysed by 6,7-dimethyl-8-ribityllumazine synthase: ribH (NCTC12852_02574).
(7) 6,7-Dimethyl-8-(D-ribityl)lumazine <=> Riboflavin. 2 6,7-Dimethyl-8-(D-ribityl)lumazine <=> Riboflavin + 5-Amino-6-(1-D-ribitylamino)uracil (R00066, EC 2.5.1.9). Catalysed by riboflavin synthase: ribE (NCTC12852_02576).
(8) Riboflavin <=> FMN. ATP + Riboflavin <=> ADP + FMN (R00549, EC 2.7.1.26). Catalysed by riboflavin kinase / FMN adenylyltransferase: ribF (NCTC12852_02243).
(9) FMN <=> FAD. ATP + FMN <=> Diphosphate + FAD (R00161, EC 2.7.7.2). Catalysed by riboflavin kinase / FMN adenylyltransferase: ribF.

Reaction sequence 4:
(1) Phosphoenolpyruvate + D-Erythrose 4-phosphate <=> 2-Dehydro-3-deoxy-D-arabino-heptonate 7-phosphate. Phosphoenolpyruvate + D-Erythrose 4-phosphate + H2O <=> 2-Dehydro-3-deoxy-D-arabino-heptonate 7-phosphate + Orthophosphate (R01826, EC 2.5.1.54). Catalysed by 3-deoxy-7-phosphoheptulonate synthase: aroG_1 (NCTC12852_00962), aroH (NCTC12852_01236), aroG_2 (NCTC12852_01614).
(2) 2-Dehydro-3-deoxy-D-arabino-heptonate 7-phosphate <=> 3-Dehydroquinate. 2-Dehydro-3-deoxy-D-arabino-heptonate 7-phosphate <=> 3-Dehydroquinate + Orthophosphate (R03083, EC 4.2.3.4). Catalysed by 3-dehydroquinate synthase: aroB (NCTC12852_00778).
(3) 3-Dehydroquinate <=> 3-Dehydroshikimate. 3-Dehydroquinate <=> 3-Dehydroshikimate + H2O (R03084, EC 4.2.1.10). Catalysed by 3-dehydroquinate dehydratase II: aroQ (NCTC12852_00933).
(4) 3-Dehydroshikimate <=> Shikimate. Shikimate + NADP+ <=> 3-Dehydroshikimate + NADPH + H+ (R02413, EC 1.1.1.25). Catalysed by shikimate dehydrogenase: aroE (NCTC12852_00939).
(5) Shikimate <=> Shikimate 3-phosphate. ATP + Shikimate <=> ADP + Shikimate 3-phosphate (R02412, EC 2.7.1.71). Catalysed by shikimate kinase: aroK (NCTC12852_00777).
(6) Shikimate 3-phosphate <=> 5-O-(1-Carboxyvinyl)-3-phosphoshikimate. Phosphoenolpyruvate + Shikimate 3-phosphate <=> Orthophosphate + 5-O-(1-Carboxyvinyl)-3-phosphoshikimate (R03460, EC 2.5.1.19). Catalysed by 3-phosphoshikimate 1-carboxyvinyltransferase: aroA (NCTC12852_02312).
(7) 5-O-(1-Carboxyvinyl)-3-phosphoshikimate <=> Chorismate. 5-O-(1-Carboxyvinyl)-3-phosphoshikimate <=> Chorismate + Orthophosphate (R01714, EC 4.2.3.5). Catalysed by chorismate synthase: aroC (NCTC12852_01506).

Reaction sequence 5:
(1) Chorismate <=> Anthranilate. Chorismate + Ammonia <=> Anthranilate + Pyruvate + H2O (R00985, EC 4.1.3.27). Catalysed by anthranilate synthase component I: trpE (NCTC12852_00023); anthranilate synthase component II: pabA (NCTC12852_00014). Alternatively: Chorismate + L-Glutamine <=> Anthranilate + Pyruvate + L-Glutamate (R00986, EC 4.1.3.27). Catalysed by anthranilate synthase component I: trpE; anthranilate synthase component II: pabA.
(2) Anthranilate <=> N-(5-Phospho-D-ribosyl)anthranilate. N-(5-Phospho-D-ribosyl)anthranilate + Diphosphate <=> Anthranilate + 5-Phospho-alpha-D-ribose 1-diphosphate (R01073, EC 2.4.2.18). Catalysed by anthranilate phosphoribosyltransferase: trpD2 (NCTC12852_00013).
(3) N-(5-Phospho-D-ribosyl)anthranilate <=> 1-(2-Carboxyphenylamino)-1-deoxy-D-ribulose 5-phosphate (R03509, EC 5.3.1.24). Catalysed by phosphoribosylanthranilate isomerase: trpF (NCTC12852_01514).
(4) 1-(2-Carboxyphenylamino)-1-deoxy-D-ribulose 5-phosphate <=> Indoleglycerol phosphate. 1-(2-Carboxyphenylamino)-1-deoxy-D-ribulose 5-phosphate <=> Indoleglycerol phosphate + CO2 + H2O (R03508, EC 4.1.1.48). Catalysed by indole-3-glycerol phosphate synthase: trpC (NCTC12852_00012).
(5) Indoleglycerol phosphate <=> L-Tryptophan. L-Serine + Indoleglycerol phosphate <=> L-Tryptophan + D-Glyceraldehyde 3-phosphate + H2O (R02722, EC 4.2.1.20). Catalysed by tryptophan synthase alpha chain: trpA (NCTC12852_01516); tryptophan synthase beta chain: trpB_1 (NCTC12852_00017), trpB_2 (NCTC12852_01515).

Reaction sequence 6:
(1) Acetyl-CoA + Oxaloacetate <=> Citrate. Citrate + CoA <=> Acetyl-CoA + H2O + Oxaloacetate (R00351, EC 2.3.3.1). Catalysed by citrate synthase: aarA (NCTC12852_01814).
(2) Citrate <=> cis-Aconitate. Citrate <=> cis-Aconitate + H2O (R01325, EC 4.2.1.3). Catalysed by aconitate hydratase: acn (NCTC12852_01804); aconitate hydratase 2 / 2-methylisocitrate dehydratase: acnB (NCTC12852_00387).
(3) cis-Aconitate <=> Isocitrate. Isocitrate <=> cis-Aconitate + H2O (R01900, EC 4.2.1.3). Catalysed by aconitate hydratase: acn; aconitate hydratase 2 / 2-methylisocitrate dehydratase: acnB.
(4) Isocitrate <=> Glyoxylate. Isocitrate <=> Succinate + Glyoxylate (R00479, EC 4.1.3.1). Catalysed by isocitrate/methylisocitrate lyase: aceA (NCTC12852_02099).
(5) Acetyl-CoA + Glyoxylate <=> (S)-Malate. (S)-Malate + CoA <=> Acetyl-CoA + H2O + Glyoxylate (R00472, EC 2.3.3.9). Catalysed by malate synthase: glcB (NCTC12852_02346).
(6) (S)-Malate <=> Oxaloacetate. (S)-Malate + NAD+ <=> Oxaloacetate + NADH + H+ (R00342, EC 1.1.1.37). Catalysed by malate dehydrogenase: mdh (NCTC12852_01808).

Reaction sequence 7:
(1) L-Aspartate <=> 4-Phospho-L-aspartate. ATP + L-Aspartate <=> ADP + 4-Phospho-L-aspartate (R00480, EC 2.7.2.4). Catalysed by aspartate kinase: lysC (NCTC12852_02051).
(2) 4-Phospho-L-aspartate <=> L-Aspartate 4-semialdehyde. L-Aspartate 4-semialdehyde + Orthophosphate + NADP+ <=> 4-Phospho-L-aspartate + NADPH + H+ (R02291, EC 1.2.1.11). Catalysed by aspartate-semialdehyde dehydrogenase: asd (NCTC12852_01511).
(3) L-Aspartate 4-semialdehyde <=> L-Homoserine. L-Homoserine + NAD+ <=> L-Aspartate 4-semialdehyde + NADH + H+ (R01773, EC 1.1.1.3). Catalysed by homoserine dehydrogenase: hom (NCTC12852_02165). Alternatively: L-Homoserine + NADP+ <=> L-Aspartate 4-semialdehyde + NADPH + H+ (R01775, EC 1.1.1.3). Catalysed by homoserine dehydrogenase: hom.
(4) L-Homoserine <=> O-Phospho-L-homoserine. ATP + L-Homoserine <=> ADP + O-Phospho-L-homoserine (R01771, EC 2.7.1.39). Catalysed by homoserine kinase type II: thrB (NCTC12852_02273).
(5) O-Phospho-L-homoserine <=> L-Threonine. O-Phospho-L-homoserine + H2O <=> L-Threonine + Orthophosphate (R01466, EC 4.2.3.1). Catalysed by threonine synthase: thrC (NCTC12852_02164).

Reaction sequence 8:
(1) 3-Methyl-2-oxobutanoic acid + Acetyl-CoA <=> alpha-Isopropylmalate. alpha-Isopropylmalate + CoA <=> Acetyl-CoA + 3-Methyl-2-oxobutanoic acid + H2O (R01213, EC 2.3.3.13). Catalysed by 2-isopropylmalate synthase: leuA (NCTC12852_00669).
(2) alpha-Isopropylmalate <=> (2R,3S)-3-Isopropylmalate. alpha-Isopropylmalate <=> 2-Isopropylmaleate + H2O (R03968, EC 4.2.1.33). Catalysed by 3-isopropylmalate/(R)-2-methylmalate dehydratase large subunit: leuC (NCTC12852_01508); 3-isopropylmalate/(R)-2-methylmalate dehydratase small subunit: leuD1 (NCTC12852_01509). Then: (2R,3S)-3-Isopropylmalate <=> 2-Isopropylmaleate + H2O (R04001, EC 4.2.1.33). Catalysed by 3-isopropylmalate/(R)-2-methylmalate dehydratase large subunit: leuC; 3-isopropylmalate/(R)-2-methylmalate dehydratase small subunit: leuD1.
(3) (2R,3S)-3-Isopropylmalate => 4-Methyl-2-oxopentanoate. (2R,3S)-3-Isopropylmalate + NAD+ <=> (2S)-2-Isopropyl-3-oxosuccinate + NADH + H+ (R04426, EC 1.1.1.85). Catalysed by 3-isopropylmalate dehydrogenase: leuB (NCTC12852_01510). Then: 4-Methyl-2-oxopentanoate + CO2 <=> (2S)-2-Isopropyl-3-oxosuccinate (R01652). Non-enzymatic.

Reaction sequence 9:
(1) D-Glucose 1-phosphate <=> dTDP-glucose. dTTP + D-Glucose 1-phosphate <=> Diphosphate + dTDP-glucose (R02328, EC 2.7.7.24). Catalysed by glucose-1-phosphate thymidylyltransferase: galF (NCTC12852_02178), rmlA (NCTC12852_02538).
(2) dTDP-glucose <=> dTDP-4-oxo-6-deoxy-D-glucose. dTDP-glucose <=> dTDP-4-oxo-6-deoxy-D-glucose + H2O (R06513, EC 4.2.1.46). Catalysed by dTDP-glucose 4,6-dehydratase: rfbB_2 (NCTC12852_02539).
(3) dTDP-4-oxo-6-deoxy-D-glucose <=> dTDP-4-dehydro-beta-L-rhamnose (R06514, EC 5.1.3.13). Catalysed by dTDP-4-dehydrorhamnose 3,5-epimerase: rmlC (NCTC12852_02537).
(4) dTDP-4-dehydro-beta-L-rhamnose <=> dTDP-L-rhamnose. dTDP-L-rhamnose + NADP+ <=> dTDP-4-dehydro-beta-L-rhamnose + NADPH + H+ (R02777, EC 1.1.1.133). Catalysed by dTDP-4-dehydrorhamnose reductase: rfbD (NCTC12852_02536).

Reaction sequence 10:
(1) Chorismate <=> Prephenate (R01715, EC 5.4.99.5). Catalysed by chorismate mutase / prephenate dehydratase: pheA (NCTC12852_01219).
(2) Prephenate <=> Phenylpyruvate. Prephenate <=> Phenylpyruvate + H2O + CO2 (R01373, EC 4.2.1.51). Catalysed by chorismate mutase / prephenate dehydratase: pheA.
(3) Phenylpyruvate <=> L-Phenylalanine. L-Phenylalanine + 2-Oxoglutarate <=> Phenylpyruvate + L-Glutamate (R00694, EC 2.6.1.57, 2.6.1.9). Catalysed by histidinol-phosphate aminotransferase: hisC2_1, hisC2_2; aromatic-amino-acid transaminase: tyrB (NCTC12852_01771).

Reaction sequence 11:
(1) L-Serine <=> O-Acetyl-L-serine. L-Serine + Acetyl-CoA <=> O-Acetyl-L-serine + CoA (R00586, EC 2.3.1.30). Catalysed by serine O-acetyltransferase: cysE (NCTC12852_02011).
(2) O-Acetyl-L-serine + Hydrogen sulfide <=> L-Cysteine. O-Acetyl-L-serine + Hydrogen sulfide <=> L-Cysteine + Acetate (R00897, EC 2.5.1.47). Catalysed by cysteine synthase: cysK (NCTC12852_00970).

Reaction sequence 12 (genes listed for only part of it):
(1) L-Glutamate <=> L-Glutamyl-tRNA(Glu). tRNA(Glu) + L-Glutamate + ATP <=> L-Glutamyl-tRNA(Glu) + Diphosphate + AMP (R05578, EC 6.1.1.17). Catalysed by glutamyl-tRNA synthetase: gltX (NCTC12852_01505).
(2) L-Glutamyl-tRNA(Glu) <=> (S)-4-Amino-5-oxopentanoate. L-Glutamyl-tRNA(Glu) + NADPH + H+ <=> (S)-4-Amino-5-oxopentanoate + tRNA(Glu) + NADP+ (R04109, EC 1.2.1.70). Catalysed by glutamyl-tRNA reductase: hemA (NCTC12852_00105).
(3) (S)-4-Amino-5-oxopentanoate <=> 5-Aminolevulinate. 5-Aminolevulinate <=> (S)-4-Amino-5-oxopentanoate (R02272, EC 5.4.3.8). Catalysed by glutamate-1-semialdehyde 2,1-aminomutase: hemL1 (NCTC12852_00257), hemL (NCTC12852_02194).
(4) 5-Aminolevulinate <=> Porphobilinogen. 2 5-Aminolevulinate <=> Porphobilinogen + 2 H2O (R00036, EC 4.2.1.24). Catalysed by porphobilinogen synthase: hemB (NCTC12852_00764).
(5) Porphobilinogen <=> Hydroxymethylbilane. 4 Porphobilinogen + H2O <=> Hydroxymethylbilane + 4 Ammonia (R00084, EC 2.5.1.61). Catalysed by hydroxymethylbilane synthase: hemC (NCTC12852_01596).
(6) Hydroxymethylbilane <=> Uroporphyrinogen III. Reaction R03165.
(7) Uroporphyrinogen III <=> Coproporphyrinogen III. Uroporphyrinogen III <=> Coproporphyrinogen III + 4 CO2 (R03197, EC 4.1.1.37). Catalysed by uroporphyrinogen decarboxylase: hemE (NCTC12852_00590).
(8) Coproporphyrinogen III <=> Protoporphyrinogen IX. Coproporphyrinogen III + Oxygen <=> Protoporphyrinogen IX + 2 CO2 + 2 H2O (R03220, EC 1.3.3.3). Catalysed by coproporphyrinogen III oxidase: hemF (NCTC12852_01140). Alternatively: Coproporphyrinogen III + 2 S-Adenosyl-L-methionine <=> Protoporphyrinogen IX + 2 CO2 + 2 L-Methionine + 2 5'-Deoxyadenosine (R06895, EC 1.3.98.3). Catalysed by oxygen-independent coproporphyrinogen III oxidase: hemN_2 (NCTC12852_02370).
(9) Protoporphyrinogen IX => Protoporphyrin. Reaction R03222 or R09489 or R12605.
(10) Protoporphyrin <=> Heme. Protoporphyrin + Fe2+ <=> Heme + 2 H+ (R00310, EC 4.98.1.1). Catalysed by protoporphyrin/coproporphyrin ferrochelatase: hemH (NCTC12852_02203).

Reaction sequence 13 (genes listed for only part of it):
(1) L-Aspartate <=> 4-Phospho-L-aspartate. Reaction R00480 (lysC), as in step 1 of reaction sequence 7.
(2) 4-Phospho-L-aspartate <=> L-Aspartate 4-semialdehyde. Reaction R02291 (asd), as in step 2 of reaction sequence 7.
(3) L-Aspartate 4-semialdehyde <=> (2S,4S)-4-Hydroxy-2,3,4,5-tetrahydrodipicolinate. L-Aspartate 4-semialdehyde + Pyruvate <=> (2S,4S)-4-Hydroxy-2,3,4,5-tetrahydrodipicolinate + H2O (R10147, EC 4.3.3.7). Catalysed by 4-hydroxy-tetrahydrodipicolinate synthase: dapA_1 (NCTC12852_01546), dapA_2 (NCTC12852_01575).
(4) (2S,4S)-4-Hydroxy-2,3,4,5-tetrahydrodipicolinate <=> 2,3,4,5-Tetrahydrodipicolinate. 2,3,4,5-Tetrahydrodipicolinate + NAD+ + H2O <=> (2S,4S)-4-Hydroxy-2,3,4,5-tetrahydrodipicolinate + NADH + H+ (R04198, EC 1.17.1.8). Catalysed by 4-hydroxy-tetrahydrodipicolinate reductase: dapB (NCTC12852_02213). Alternatively: 2,3,4,5-Tetrahydrodipicolinate + NADP+ + H2O <=> (2S,4S)-4-Hydroxy-2,3,4,5-tetrahydrodipicolinate + NADPH + H+ (R04199, EC 1.17.1.8). Catalysed by 4-hydroxy-tetrahydrodipicolinate reductase: dapB.
(5) 2,3,4,5-Tetrahydrodipicolinate <=> LL-2,6-Diaminoheptanedioate. Reaction R07613.
(6) LL-2,6-Diaminoheptanedioate <=> meso-2,6-Diaminoheptanedioate (R02735, EC 5.1.1.7). Catalysed by diaminopimelate epimerase: dapF (NCTC12852_00325).
(7) meso-2,6-Diaminoheptanedioate <=> L-Lysine. meso-2,6-Diaminoheptanedioate <=> L-Lysine + CO2 (R00451, EC 4.1.1.20). Catalysed by diaminopimelate decarboxylase: lysA_1 (NCTC12852_00768).

Reaction sequence 14 (genes listed for only part of it):
(1) D-Glyceraldehyde 3-phosphate + Pyruvate <=> 1-Deoxy-D-xylulose 5-phosphate. Pyruvate + D-Glyceraldehyde 3-phosphate <=> 1-Deoxy-D-xylulose 5-phosphate + CO2 (R05636, EC 2.2.1.7). Catalysed by 1-deoxy-D-xylulose-5-phosphate synthase: dxs (NCTC12852_02253).
(2) 1-Deoxy-D-xylulose 5-phosphate <=> 2-C-Methyl-D-erythritol 4-phosphate. 2-C-Methyl-D-erythritol 4-phosphate + NADP+ <=> 1-Deoxy-D-xylulose 5-phosphate + NADPH + H+ (R05688, EC 1.1.1.267). Catalysed by 1-deoxy-D-xylulose-5-phosphate reductoisomerase: dxr (NCTC12852_01660).
(3) 2-C-Methyl-D-erythritol 4-phosphate <=> 4-(Cytidine 5'-diphospho)-2-C-methyl-D-erythritol. 2-C-Methyl-D-erythritol 4-phosphate + CTP <=> 4-(Cytidine 5'-diphospho)-2-C-methyl-D-erythritol + Diphosphate (R05633, EC 2.7.7.60). Catalysed by 2-C-methyl-D-erythritol 4-phosphate cytidylyltransferase: ispD (NCTC12852_01843).
(4) 4-(Cytidine 5'-diphospho)-2-C-methyl-D-erythritol <=> 2-Phospho-4-(cytidine 5'-diphospho)-2-C-methyl-D-erythritol. Reaction R05634.
(5) 2-Phospho-4-(cytidine 5'-diphospho)-2-C-methyl-D-erythritol <=> 2-C-Methyl-D-erythritol 2,4-cyclodiphosphate. 2-Phospho-4-(cytidine 5'-diphospho)-2-C-methyl-D-erythritol <=> 2-C-Methyl-D-erythritol 2,4-cyclodiphosphate + CMP (R05637, EC 4.6.1.12). Catalysed by 2-C-methyl-D-erythritol 2,4-cyclodiphosphate synthase: ispF (NCTC12852_01844).
(6) 2-C-Methyl-D-erythritol 2,4-cyclodiphosphate <=> 1-Hydroxy-2-methyl-2-butenyl 4-diphosphate. 2-C-Methyl-D-erythritol 2,4-cyclodiphosphate + 2 Reduced ferredoxin <=> 1-Hydroxy-2-methyl-2-butenyl 4-diphosphate + H2O + 2 Oxidized ferredoxin (R08689, EC 1.17.7.1). Catalysed by (E)-4-hydroxy-3-methylbut-2-enyl-diphosphate synthase: ispG (NCTC12852_01741). Alternatively: 1-Hydroxy-2-methyl-2-butenyl 4-diphosphate + H2O + Oxidized flavodoxin <=> 2-C-Methyl-D-erythritol 2,4-cyclodiphosphate + Reduced flavodoxin (R10859, EC 1.17.7.3). Catalysed by (E)-4-hydroxy-3-methylbut-2-enyl-diphosphate synthase: ispG.
(7) 1-Hydroxy-2-methyl-2-butenyl 4-diphosphate <=> Isopentenyl diphosphate. 1-Hydroxy-2-methyl-2-butenyl 4-diphosphate + 2 Reduced ferredoxin + 2 H+ <=> Isopentenyl diphosphate + 2 Oxidized ferredoxin + H2O (R05884, EC 1.17.7.4). Catalysed by 4-hydroxy-3-methylbut-2-en-1-yl diphosphate reductase: ispH (NCTC12852_02236).
(8) Isopentenyl diphosphate <=> Dimethylallyl diphosphate. Reaction R01123.

Reaction sequence 15 (genes listed for only part of it):
(1) L-Glutamyl-tRNA(Glu) <=> (S)-4-Amino-5-oxopentanoate. Reaction R04109 (hemA), as in step 2 of reaction sequence 12.
(2) (S)-4-Amino-5-oxopentanoate <=> 5-Aminolevulinate. Reaction R02272 (hemL1, hemL), as in step 3 of reaction sequence 12.
(3) 5-Aminolevulinate <=> Porphobilinogen. Reaction R00036 (hemB), as in step 4 of reaction sequence 12.
(4) Porphobilinogen <=> Hydroxymethylbilane. Reaction R00084 (hemC), as in step 5 of reaction sequence 12.
(5) Hydroxymethylbilane <=> Uroporphyrinogen III. Reaction R03165.
(6) Uroporphyrinogen III <=> Precorrin 2. 2 S-Adenosyl-L-methionine + Uroporphyrinogen III <=> 2 S-Adenosyl-L-homocysteine + Precorrin 2 (R03194, EC 2.1.1.107). Catalysed by uroporphyrin-III C-methyltransferase / precorrin-2 dehydrogenase / sirohydrochlorin ferrochelatase: cysG_2 (NCTC12852_02481); uroporphyrin-III C-methyltransferase: cysG_1 (NCTC12852_00480).
(7) Precorrin 2 <=> Sirohydrochlorin. Precorrin 2 + NAD+ <=> Sirohydrochlorin + NADH + H+ (R03947, EC 1.3.1.76). Catalysed by uroporphyrin-III C-methyltransferase / precorrin-2 dehydrogenase / sirohydrochlorin ferrochelatase: cysG_2.
(8) Sirohydrochlorin <=> Siroheme. Siroheme + 2 H+ <=> Fe2+ + Sirohydrochlorin (R02864, EC 4.99.1.4). Catalysed by uroporphyrin-III C-methyltransferase / precorrin-2 dehydrogenase / sirohydrochlorin ferrochelatase: cysG_2.

Reaction sequence 16 (genes listed for only part of it):
(1) Chorismate <=> 4-Hydroxybenzoate. Reaction R01302.
(2) 4-Hydroxybenzoate + all-trans-Polyprenyl diphosphate <=> 4-Hydroxy-3-polyprenylbenzoate. all-trans-Polyprenyl diphosphate + 4-Hydroxybenzoate <=> 4-Hydroxy-3-polyprenylbenzoate + Diphosphate (R05000, EC 2.5.1.39). Catalysed by 4-hydroxybenzoate polyprenyltransferase: ubiA (NCTC12852_02304).
(3) 4-Hydroxy-3-polyprenylbenzoate <=> 2-Polyprenylphenol. 2-Polyprenylphenol + CO2 <=> 4-Hydroxy-3-polyprenylbenzoate (R04985, EC 4.1.1.98). Catalysed by 4-hydroxy-3-polyprenylbenzoate decarboxylase: ubiD (NCTC12852_02388); flavin prenyltransferase: bsdB (NCTC12852_00114).
(4) 2-Polyprenylphenol <=> 2-Polyprenyl-6-hydroxyphenol. 2-Polyprenylphenol + Prephenate + Acceptor <=> 2-Polyprenyl-6-hydroxyphenol + Phenylpyruvate + CO2 + Reduced acceptor (R13439, EC 1.97.1.15). Catalysed by 2-(all-trans-polyprenyl)phenol 6-hydroxylase (prephenate) UbiU: yhbU (NCTC12852_02223); 2-(all-trans-polyprenyl)phenol 6-hydroxylase (prephenate) UbiV: NCTC12852_02224.
(5) 2-Polyprenyl-6-hydroxyphenol <=> 2-Polyprenyl-6-methoxyphenol. 2-Polyprenyl-6-hydroxyphenol + S-Adenosyl-L-methionine <=> 2-Polyprenyl-6-methoxyphenol + S-Adenosyl-L-homocysteine (R08769, EC 2.1.1.222). Catalysed by 2-polyprenyl-6-hydroxyphenyl methylase / 3-demethylubiquinone-9 3-methyltransferase: ubiG (NCTC12852_01215).
(6) 2-Polyprenyl-6-methoxyphenol <=> 2-Methoxy-6-all-trans-polyprenyl-1,4-benzoquinol. 2-Polyprenyl-6-methoxyphenol + Prephenate + Acceptor <=> 2-Methoxy-6-all-trans-polyprenyl-1,4-benzoquinol + Phenylpyruvate + CO2 + Reduced acceptor (R13440, EC 1.97.1.15). Catalysed by 2-(all-trans-polyprenyl)phenol 6-hydroxylase (prephenate) UbiU: yhbU; 2-(all-trans-polyprenyl)phenol 6-hydroxylase (prephenate) UbiV: NCTC12852_02224.
(7) 2-Methoxy-6-all-trans-polyprenyl-1,4-benzoquinol <=> 5-Methoxy-2-methyl-3-(all-trans-polyprenyl)benzene-1,4-diol. S-Adenosyl-L-methionine + 2-Methoxy-6-all-trans-polyprenyl-1,4-benzoquinol <=> S-Adenosyl-L-homocysteine + 5-Methoxy-2-methyl-3-(all-trans-polyprenyl)benzene-1,4-diol (R09737, EC 2.1.1.201). Catalysed by demethylmenaquinone methyltransferase / 2-methoxy-6-polyprenyl-1,4-benzoquinol methylase: ubiE (NCTC12852_00094).
(8) 5-Methoxy-2-methyl-3-(all-trans-polyprenyl)benzene-1,4-diol <=> 3-Demethylubiquinol. 5-Methoxy-2-methyl-3-(all-trans-polyprenyl)benzene-1,4-diol + Prephenate + Acceptor <=> 3-Demethylubiquinol + Phenylpyruvate + CO2 + Reduced acceptor (R13441, EC 1.97.1.15). Catalysed by 2-(all-trans-polyprenyl)phenol 6-hydroxylase (prephenate) UbiU: yhbU; 2-(all-trans-polyprenyl)phenol 6-hydroxylase (prephenate) UbiV: NCTC12852_02224.
(9) 3-Demethylubiquinol <=> Ubiquinol. S-Adenosyl-L-methionine + 3-Demethylubiquinol <=> S-Adenosyl-L-homocysteine + Ubiquinol (R12657, EC 2.1.1.64). Catalysed by 2-polyprenyl-6-hydroxyphenyl methylase / 3-demethylubiquinone-9 3-methyltransferase: ubiG.

Reaction sequence 17 (genes listed for only part of it):
(1) D-Glucose 1-phosphate <=> ADP-glucose. ATP + D-Glucose 1-phosphate <=> Diphosphate + ADP-glucose (R00948, EC 2.7.7.27). Catalysed by glucose-1-phosphate adenylyltransferase: glgC (NCTC12852_00694).
(2) ADP-glucose <=> Amylose. ADP-glucose + Amylose <=> ADP + Amylose (R02421, EC 2.4.1.21). Catalysed by starch synthase: glgA (NCTC12852_00695).
(3) Amylose <=> Starch (R02110, EC 2.4.1.18). Catalysed by 1,4-alpha-glucan branching enzyme: glgB_1 (NCTC12852_00974), glgB_2 (NCTC12852_01540).
(4) Starch <=> Maltodextrin. Starch + n H2O <=> (n+1) Maltodextrin (R11261, EC 3.2.1.68). Catalysed by isoamylase: glgX (NCTC12852_00698).
(5) Maltodextrin <=> 1-alpha-D-[(1->4)-alpha-D-Glucosyl](n-1)-alpha-D-glucopyranoside. Reaction R01824.
(6) 1-alpha-D-[(1->4)-alpha-D-Glucosyl](n-1)-alpha-D-glucopyranoside <=> alpha,alpha-Trehalose. Reaction R11256.

Reaction sequence 18 (genes listed for only part of it):
(1) Ammonia <=> L-Glutamine. Reaction R00253.
(2) L-Glutamine <=> Carbamoyl phosphate. 2 ATP + L-Glutamine + HCO3- + H2O <=> 2 ADP + Orthophosphate + L-Glutamate + Carbamoyl phosphate (R00575, EC 6.3.5.5). Catalysed by carbamoyl-phosphate synthase large subunit: carB (NCTC12852_01295); carbamoyl-phosphate synthase small subunit: carA (NCTC12852_01294).
(3) Carbamoyl phosphate <=> L-Citrulline. Carbamoyl phosphate + L-Ornithine <=> Orthophosphate + L-Citrulline (R01398, EC 2.1.3.3). Catalysed by ornithine carbamoyltransferase: argF (NCTC12852_01421).
(4) L-Citrulline <=> N-(L-Arginino)succinate. ATP + L-Citrulline + L-Aspartate <=> AMP + Diphosphate + N-(L-Arginino)succinate (R01954, EC 6.3.4.5). Catalysed by argininosuccinate synthase: argG (NCTC12852_00508).
(5) N-(L-Arginino)succinate <=> L-Arginine. N-(L-Arginino)succinate <=> Fumarate + L-Arginine (R01086, EC 4.3.2.1). Catalysed by argininosuccinate lyase: argH (NCTC12852_01593).
(6) L-Arginine <=> CO2 + Ammonia. Reaction R13308.

Reaction sequence 19 (genes listed for only part of it):
(1) Dimethylallyl diphosphate + Isopentenyl diphosphate <=> Geranyl diphosphate. Dimethylallyl diphosphate + Isopentenyl diphosphate <=> Diphosphate + Geranyl diphosphate (R01658, EC 2.5.1.1). Catalysed by farnesyl diphosphate synthase: ispA (NCTC12852_02254).
(2) Geranyl diphosphate + Isopentenyl diphosphate <=> trans,trans-Farnesyl diphosphate. Geranyl diphosphate + Isopentenyl diphosphate <=> Diphosphate + trans,trans-Farnesyl diphosphate (R02003, EC 2.5.1.10). Catalysed by farnesyl diphosphate synthase: ispA.
(3) trans,trans-Farnesyl diphosphate + Isopentenyl diphosphate <=> Geranylgeranyl diphosphate. Reaction R02061.

Further reactions:
Geranylgeranyl diphosphate <=> Prephytoene diphosphate. 2 Geranylgeranyl diphosphate <=> Diphosphate + Prephytoene diphosphate (R02065, EC 2.5.1.32). Catalysed by 15-cis-phytoene synthase: crtM_1 (NCTC12852_01854).
Prephytoene diphosphate <=> 15-cis-Phytoene. Prephytoene diphosphate <=> Diphosphate + 15-cis-Phytoene (R04218, EC 2.5.1.32). Catalysed by 15-cis-phytoene synthase: crtM_1.
Acetyl-CoA <=> Acetoacetyl-CoA. 2 Acetyl-CoA <=> CoA + Acetoacetyl-CoA (R00238, EC 2.3.1.9). Catalysed by acetyl-CoA C-acetyltransferase: thlA (NCTC12852_00396), NCTC12852_01561.
trans-Anhydromevalonate 5-phosphate <=> Isopentenyl phosphate. trans-Anhydromevalonate 5-phosphate <=> Isopentenyl phosphate + CO2 (R12895, EC 4.1.1.126). Catalysed by flavin prenyltransferase: bsdB.
Chorismate <=> Isochorismate (R01717, EC 5.4.4.2). Catalysed by isochorismate synthase: entC (NCTC12852_02486).
2-Phosphoglycolate <=> Glycolate. 2-Phosphoglycolate + H2O <=> Glycolate + Orthophosphate (R01334, EC 3.1.3.18). Catalysed by phosphoglycolate phosphatase: gph_1 (NCTC12852_00024), gph_3 (NCTC12852_01983).
Glycolate + Oxygen <=> Glyoxylate + Hydrogen peroxide (R00475, EC 1.1.3.15). Catalysed by glycolate dehydrogenase FAD-linked subunit: NCTC12852_00990; glycolate dehydrogenase FAD-binding subunit: NCTC12852_00991; glycolate dehydrogenase iron-sulfur subunit: lutA (NCTC12852_00992).
Hydrogen peroxide <=> Oxygen. 2 Hydrogen peroxide <=> Oxygen + 2 H2O (R00009, EC 1.11.1.6). Catalysed by catalase: katA (NCTC12852_02068).
Glycine <=> L-Serine. 5,10-Methylenetetrahydrofolate + Glycine + H2O <=> Tetrahydrofolate + L-Serine (R00945, EC 2.1.2.1). Catalysed by glycine hydroxymethyltransferase: glyA2 (NCTC12852_02579).
Glycine <=> Ammonia. Glycine + Tetrahydrofolate + NAD+ <=> 5,10-Methylenetetrahydrofolate + Ammonia + CO2 + NADH + H+ (R01221, EC 1.4.1.27). Catalysed by glycine cleavage system P protein (glycine dehydrogenase): gcvP (NCTC12852_00988); dihydrolipoyl dehydrogenase: lpdA (NCTC12852_01582), lpdG (NCTC12852_01822); glycine cleavage system T protein (aminomethyltransferase): gcvT (NCTC12852_00987); glycine cleavage system H protein: gcvH (NCTC12852_00989).
1,4-Dihydroxy-2-naphthoate + all-trans-Polyprenyl diphosphate <=> Demethylmenaquinol. all-trans-Polyprenyl diphosphate + 1,4-Dihydroxy-2-naphthoate <=> Demethylmenaquinol + Diphosphate + CO2 (R10757, EC 2.5.1.74). Catalysed by 1,4-dihydroxy-2-naphthoate polyprenyltransferase: menA (NCTC12852_01767).
Demethylmenaquinol <=> Menaquinol. Demethylmenaquinol + S-Adenosyl-L-methionine <=> Menaquinol + S-Adenosyl-L-homocysteine (R09736, EC 2.1.1.163). Catalysed by demethylmenaquinone methyltransferase / 2-methoxy-6-polyprenyl-1,4-benzoquinol methylase: ubiE.
2-Polyprenylphenol <=> 2-Polyprenyl-6-hydroxyphenol. 2-Polyprenylphenol + NADPH + H+ + Oxygen <=> 2-Polyprenyl-6-hydroxyphenol + NADP+ + H2O (R08768, EC 1.14.13.240). Catalysed by 2-polyprenylphenol 6-hydroxylase: ubiF (NCTC12852_00029).
3,4-Dihydroxy-L-phenylalanine <=> 4,5-seco-Dopa. 3,4-Dihydroxy-L-phenylalanine + Oxygen <=> 4,5-seco-Dopa (R08836, EC 1.13.11.-). Catalysed by 4,5-DOPA dioxygenase extradiol: ygiD (NCTC12852_00223).
D-Fructose 6-phosphate <=> D-Mannose 6-phosphate. D-Mannose 6-phosphate <=> D-Fructose 6-phosphate (R00772, EC 5.3.1.8). Catalysed by mannose-1-phosphate guanylyltransferase / mannose-6-phosphate isomerase: algA (NCTC12852_01188).
D-Mannose 6-phosphate <=> D-Mannose 1-phosphate (R01818, EC 5.4.2.8). Catalysed by phosphomannomutase / phosphoglucomutase: algC (NCTC12852_02533).
D-Mannose 1-phosphate <=> GDP-mannose. GTP + D-Mannose 1-phosphate <=> Diphosphate + GDP-mannose (R00885, EC 2.7.7.13). Catalysed by mannose-1-phosphate guanylyltransferase / mannose-6-phosphate isomerase: algA.
Anthraniloyl-CoA <=> 2-Methylquinolin-4-ol. Anthraniloyl-CoA + 2 Malonyl-CoA <=> 2-Methylquinolin-4-ol + 3 CO2 + 3 CoA (R12049, EC 2.3.1.-). Catalysed by acyl carrier protein: acpP_2 (NCTC12852_01973).
Indoleglycerol phosphate <=> Indole. Indoleglycerol phosphate <=> Indole + D-Glyceraldehyde 3-phosphate (R02340, EC 4.2.1.20). Catalysed by tryptophan synthase alpha chain: trpA; tryptophan synthase beta chain: trpB_1, trpB_2.
L-Methionine <=> S-Adenosyl-L-methionine. Orthophosphate + Diphosphate + S-Adenosyl-L-methionine <=> ATP + L-Methionine + H2O (R00177, EC 2.5.1.6). Catalysed by S-adenosylmethionine synthetase: metK (NCTC12852_00328).

Name of this pathway: Biosynthesis of secondary metabolites - Lautropia mirabilis
KEGG pathway lmir01110
Class: Pathway map
